modelSbo (franciscozorrilla/Chalmers-iGEM2018): Reactions with no subsystem (part 8 of 8)
Organism: an organism or community that the file does not name
1246 reactions and 302 genes.

1100. phosphatidylcholine (1-16:0, 2-16:1) transport, ER membrane-mitochondrial membrane
   phosphatidylcholine (1-16:0, 2-16:1) [endoplasmic reticulum membrane] ⇌ phosphatidylcholine (1-16:0, 2-16:1) [mitochondrial membrane]
   Note: Modeling reaction required for growth, gene unknown

1101. phosphatidylcholine (1-16:1, 2-16:1) transport, ER membrane-mitochondrial membrane
   phosphatidylcholine (1-16:1, 2-16:1) [endoplasmic reticulum membrane] ⇌ phosphatidylcholine (1-16:1, 2-16:1) [mitochondrial membrane]
   Note: Modeling reaction required for growth, gene unknown

1102. phosphatidylcholine (1-18:0, 2-16:1) transport, ER membrane-mitochondrial membrane
   phosphatidylcholine (1-18:0, 2-16:1) [endoplasmic reticulum membrane] ⇌ phosphatidylcholine (1-18:0, 2-16:1) [mitochondrial membrane]
   Note: Modeling reaction required for growth, gene unknown

1103. phosphatidylcholine (1-18:1, 2-16:1) transport, ER membrane-mitochondrial membrane
   phosphatidylcholine (1-18:1, 2-16:1) [endoplasmic reticulum membrane] ⇌ phosphatidylcholine (1-18:1, 2-16:1) [mitochondrial membrane]
   Note: Modeling reaction required for growth, gene unknown

1104. phosphatidylcholine (1-16:0, 2-18:1) transport, ER membrane-mitochondrial membrane
   phosphatidylcholine (1-16:0, 2-18:1) [endoplasmic reticulum membrane] ⇌ phosphatidylcholine (1-16:0, 2-18:1) [mitochondrial membrane]
   Note: Modeling reaction required for growth, gene unknown

1105. phosphatidylcholine (1-16:1, 2-18:1) transport, ER membrane-mitochondrial membrane
   phosphatidylcholine (1-16:1, 2-18:1) [endoplasmic reticulum membrane] ⇌ phosphatidylcholine (1-16:1, 2-18:1) [mitochondrial membrane]
   Note: Modeling reaction required for growth, gene unknown

1106. phosphatidylcholine (1-18:0, 2-18:1) transport, ER membrane-mitochondrial membrane
   phosphatidylcholine (1-18:0, 2-18:1) [endoplasmic reticulum membrane] ⇌ phosphatidylcholine (1-18:0, 2-18:1) [mitochondrial membrane]
   Note: Modeling reaction required for growth, gene unknown

1107. phosphatidylcholine (1-18:1, 2-18:1) transport, ER membrane-mitochondrial membrane
   phosphatidylcholine (1-18:1, 2-18:1) [endoplasmic reticulum membrane] ⇌ phosphatidylcholine (1-18:1, 2-18:1) [mitochondrial membrane]
   Note: Modeling reaction required for growth, gene unknown

1108. phosphatidyl-L-serine (1-16:0, 2-16:1) transport, ER membrane-Golgi membrane
   phosphatidyl-L-serine (1-16:0, 2-16:1) [endoplasmic reticulum membrane] ⇌ phosphatidyl-L-serine (1-16:0, 2-16:1) [Golgi membrane]
   Note: Modeling reaction required for growth, gene unknown

1109. phosphatidyl-L-serine (1-16:1, 2-16:1) transport, ER membrane-Golgi membrane
   phosphatidyl-L-serine (1-16:1, 2-16:1) [endoplasmic reticulum membrane] ⇌ phosphatidyl-L-serine (1-16:1, 2-16:1) [Golgi membrane]
   Note: Modeling reaction required for growth, gene unknown

1110. phosphatidyl-L-serine (1-18:0, 2-16:1) transport, ER membrane-Golgi membrane
   phosphatidyl-L-serine (1-18:0, 2-16:1) [endoplasmic reticulum membrane] ⇌ phosphatidyl-L-serine (1-18:0, 2-16:1) [Golgi membrane]
   Note: Modeling reaction required for growth, gene unknown

1111. phosphatidyl-L-serine (1-18:1, 2-16:1) transport, ER membrane-Golgi membrane
   phosphatidyl-L-serine (1-18:1, 2-16:1) [endoplasmic reticulum membrane] ⇌ phosphatidyl-L-serine (1-18:1, 2-16:1) [Golgi membrane]
   Note: Modeling reaction required for growth, gene unknown

1112. phosphatidyl-L-serine (1-16:0, 2-18:1) transport, ER membrane-Golgi membrane
   phosphatidyl-L-serine (1-16:0, 2-18:1) [endoplasmic reticulum membrane] ⇌ phosphatidyl-L-serine (1-16:0, 2-18:1) [Golgi membrane]
   Note: Modeling reaction required for growth, gene unknown

1113. phosphatidyl-L-serine (1-16:1, 2-18:1) transport, ER membrane-Golgi membrane
   phosphatidyl-L-serine (1-16:1, 2-18:1) [endoplasmic reticulum membrane] ⇌ phosphatidyl-L-serine (1-16:1, 2-18:1) [Golgi membrane]
   Note: Modeling reaction required for growth, gene unknown

1114. phosphatidyl-L-serine (1-18:0, 2-18:1) transport, ER membrane-Golgi membrane
   phosphatidyl-L-serine (1-18:0, 2-18:1) [endoplasmic reticulum membrane] ⇌ phosphatidyl-L-serine (1-18:0, 2-18:1) [Golgi membrane]
   Note: Modeling reaction required for growth, gene unknown

1115. phosphatidyl-L-serine (1-18:1, 2-18:1) transport, ER membrane-Golgi membrane
   phosphatidyl-L-serine (1-18:1, 2-18:1) [endoplasmic reticulum membrane] ⇌ phosphatidyl-L-serine (1-18:1, 2-18:1) [Golgi membrane]
   Note: Modeling reaction required for growth, gene unknown

1116. phosphatidyl-L-serine (1-16:0, 2-16:1) transport, ER membrane-vacuolar membrane
   phosphatidyl-L-serine (1-16:0, 2-16:1) [endoplasmic reticulum membrane] ⇌ phosphatidyl-L-serine (1-16:0, 2-16:1) [vacuolar membrane]
   Note: Modeling reaction required for growth, gene unknown

1117. phosphatidyl-L-serine (1-16:1, 2-16:1) transport, ER membrane-vacuolar membrane
   phosphatidyl-L-serine (1-16:1, 2-16:1) [endoplasmic reticulum membrane] ⇌ phosphatidyl-L-serine (1-16:1, 2-16:1) [vacuolar membrane]
   Note: Modeling reaction required for growth, gene unknown

1118. phosphatidyl-L-serine (1-18:0, 2-16:1) transport, ER membrane-vacuolar membrane
   phosphatidyl-L-serine (1-18:0, 2-16:1) [endoplasmic reticulum membrane] ⇌ phosphatidyl-L-serine (1-18:0, 2-16:1) [vacuolar membrane]
   Note: Modeling reaction required for growth, gene unknown

1119. phosphatidyl-L-serine (1-18:1, 2-16:1) transport, ER membrane-vacuolar membrane
   phosphatidyl-L-serine (1-18:1, 2-16:1) [endoplasmic reticulum membrane] ⇌ phosphatidyl-L-serine (1-18:1, 2-16:1) [vacuolar membrane]
   Note: Modeling reaction required for growth, gene unknown

1120. phosphatidyl-L-serine (1-16:0, 2-18:1) transport, ER membrane-vacuolar membrane
   phosphatidyl-L-serine (1-16:0, 2-18:1) [endoplasmic reticulum membrane] ⇌ phosphatidyl-L-serine (1-16:0, 2-18:1) [vacuolar membrane]
   Note: Modeling reaction required for growth, gene unknown

1121. phosphatidyl-L-serine (1-16:1, 2-18:1) transport, ER membrane-vacuolar membrane
   phosphatidyl-L-serine (1-16:1, 2-18:1) [endoplasmic reticulum membrane] ⇌ phosphatidyl-L-serine (1-16:1, 2-18:1) [vacuolar membrane]
   Note: Modeling reaction required for growth, gene unknown

1122. phosphatidyl-L-serine (1-18:0, 2-18:1) transport, ER membrane-vacuolar membrane
   phosphatidyl-L-serine (1-18:0, 2-18:1) [endoplasmic reticulum membrane] ⇌ phosphatidyl-L-serine (1-18:0, 2-18:1) [vacuolar membrane]
   Note: Modeling reaction required for growth, gene unknown

1123. phosphatidyl-L-serine (1-18:1, 2-18:1) transport, ER membrane-vacuolar membrane
   phosphatidyl-L-serine (1-18:1, 2-18:1) [endoplasmic reticulum membrane] ⇌ phosphatidyl-L-serine (1-18:1, 2-18:1) [vacuolar membrane]
   Note: Modeling reaction required for growth, gene unknown

1124. phosphatidylcholine (1-16:0, 2-16:1) transport, ER membrane-cell envelope
   phosphatidylcholine (1-16:0, 2-16:1) [endoplasmic reticulum membrane] ⇌ phosphatidylcholine (1-16:0, 2-16:1) [cell envelope]
   Note: Modeling reaction required for growth, gene unknown

1125. phosphatidylcholine (1-16:1, 2-16:1) transport, ER membrane-cell envelope
   phosphatidylcholine (1-16:1, 2-16:1) [endoplasmic reticulum membrane] ⇌ phosphatidylcholine (1-16:1, 2-16:1) [cell envelope]
   Note: Modeling reaction required for growth, gene unknown

1126. phosphatidylcholine (1-18:0, 2-16:1) transport, ER membrane-cell envelope
   phosphatidylcholine (1-18:0, 2-16:1) [endoplasmic reticulum membrane] ⇌ phosphatidylcholine (1-18:0, 2-16:1) [cell envelope]
   Note: Modeling reaction required for growth, gene unknown

1127. phosphatidylcholine (1-18:1, 2-16:1) transport, ER membrane-cell envelope
   phosphatidylcholine (1-18:1, 2-16:1) [endoplasmic reticulum membrane] ⇌ phosphatidylcholine (1-18:1, 2-16:1) [cell envelope]
   Note: Modeling reaction required for growth, gene unknown

1128. phosphatidylcholine (1-16:0, 2-18:1) transport, ER membrane-cell envelope
   phosphatidylcholine (1-16:0, 2-18:1) [endoplasmic reticulum membrane] ⇌ phosphatidylcholine (1-16:0, 2-18:1) [cell envelope]
   Note: Modeling reaction required for growth, gene unknown

1129. phosphatidylcholine (1-16:1, 2-18:1) transport, ER membrane-cell envelope
   phosphatidylcholine (1-16:1, 2-18:1) [endoplasmic reticulum membrane] ⇌ phosphatidylcholine (1-16:1, 2-18:1) [cell envelope]
   Note: Modeling reaction required for growth, gene unknown

1130. phosphatidylcholine (1-18:0, 2-18:1) transport, ER membrane-cell envelope
   phosphatidylcholine (1-18:0, 2-18:1) [endoplasmic reticulum membrane] ⇌ phosphatidylcholine (1-18:0, 2-18:1) [cell envelope]
   Note: Modeling reaction required for growth, gene unknown

1131. phosphatidylcholine (1-18:1, 2-18:1) transport, ER membrane-cell envelope
   phosphatidylcholine (1-18:1, 2-18:1) [endoplasmic reticulum membrane] ⇌ phosphatidylcholine (1-18:1, 2-18:1) [cell envelope]
   Note: Modeling reaction required for growth, gene unknown

1132. phosphatidyl-L-serine (1-16:0, 2-16:1) transport, ER membrane-cell envelope
   phosphatidyl-L-serine (1-16:0, 2-16:1) [endoplasmic reticulum membrane] ⇌ phosphatidyl-L-serine (1-16:0, 2-16:1) [cell envelope]
   Note: Modeling reaction required for growth, gene unknown

1133. phosphatidyl-L-serine (1-16:1, 2-16:1) transport, ER membrane-cell envelope
   phosphatidyl-L-serine (1-16:1, 2-16:1) [endoplasmic reticulum membrane] ⇌ phosphatidyl-L-serine (1-16:1, 2-16:1) [cell envelope]
   Note: Modeling reaction required for growth, gene unknown

1134. phosphatidyl-L-serine (1-18:0, 2-16:1) transport, ER membrane-cell envelope
   phosphatidyl-L-serine (1-18:0, 2-16:1) [endoplasmic reticulum membrane] ⇌ phosphatidyl-L-serine (1-18:0, 2-16:1) [cell envelope]
   Note: Modeling reaction required for growth, gene unknown

1135. phosphatidyl-L-serine (1-18:1, 2-16:1) transport, ER membrane-cell envelope
   phosphatidyl-L-serine (1-18:1, 2-16:1) [endoplasmic reticulum membrane] ⇌ phosphatidyl-L-serine (1-18:1, 2-16:1) [cell envelope]
   Note: Modeling reaction required for growth, gene unknown

1136. phosphatidyl-L-serine (1-16:0, 2-18:1) transport, ER membrane-cell envelope
   phosphatidyl-L-serine (1-16:0, 2-18:1) [endoplasmic reticulum membrane] ⇌ phosphatidyl-L-serine (1-16:0, 2-18:1) [cell envelope]
   Note: Modeling reaction required for growth, gene unknown

1137. phosphatidyl-L-serine (1-16:1, 2-18:1) transport, ER membrane-cell envelope
   phosphatidyl-L-serine (1-16:1, 2-18:1) [endoplasmic reticulum membrane] ⇌ phosphatidyl-L-serine (1-16:1, 2-18:1) [cell envelope]
   Note: Modeling reaction required for growth, gene unknown

1138. phosphatidyl-L-serine (1-18:0, 2-18:1) transport, ER membrane-cell envelope
   phosphatidyl-L-serine (1-18:0, 2-18:1) [endoplasmic reticulum membrane] ⇌ phosphatidyl-L-serine (1-18:0, 2-18:1) [cell envelope]
   Note: Modeling reaction required for growth, gene unknown

1139. phosphatidyl-L-serine (1-18:1, 2-18:1) transport, ER membrane-cell envelope
   phosphatidyl-L-serine (1-18:1, 2-18:1) [endoplasmic reticulum membrane] ⇌ phosphatidyl-L-serine (1-18:1, 2-18:1) [cell envelope]
   Note: Modeling reaction required for growth, gene unknown

1140. lignoceric acid transport, cell envelope-ER membrane
   lignoceric acid [cell envelope] ⇌ lignoceric acid [endoplasmic reticulum membrane]
   Note: Modeling reaction required for growth, gene unknown

1141. lignoceric acid transport, ER membrane-lipid particle
   lignoceric acid [endoplasmic reticulum membrane] ⇌ lignoceric acid [lipid particle]
   Note: Modeling reaction required for growth, gene unknown

1142. fatty-acid--CoA ligase (lignoceric acid), lipid particle
   CoA + ATP + lignoceric acid ⇌ diphosphate + AMP + tetracosanoyl-CoA  (lipid particle)
   Genes: KQC45457.1
   Note: Reaction included by getModelFromHomology

1143. lignoceric acid transport, ER membrane-ER
   lignoceric acid [endoplasmic reticulum membrane] ⇌ lignoceric acid [endoplasmic reticulum]
   Note: Modeling reaction required for growth, gene unknown

1144. cerotic acid transport, cell envelope-ER membrane
   cerotic acid [cell envelope] ⇌ cerotic acid [endoplasmic reticulum membrane]
   Note: Modeling reaction required for growth, gene unknown

1145. cerotic acid transport, ER membrane-lipid particle
   cerotic acid [endoplasmic reticulum membrane] ⇌ cerotic acid [lipid particle]
   Note: Modeling reaction required for growth, gene unknown

1146. fatty-acid--CoA ligase (cerotic acid), lipid particle
   CoA + ATP + cerotic acid ⇌ diphosphate + AMP + hexacosanoyl-CoA  (lipid particle)
   Genes: KQC45457.1
   Note: Reaction included by getModelFromHomology

1147. cerotic acid transport, ER membrane-ER
   cerotic acid [endoplasmic reticulum membrane] ⇌ cerotic acid [endoplasmic reticulum]
   Note: Modeling reaction required for growth, gene unknown

1148. phosphatidate (1-16:0, 2-16:1) transport, cell envelope-ER membrane
   phosphatidate (1-16:0, 2-16:1) [cell envelope] ⇌ phosphatidate (1-16:0, 2-16:1) [endoplasmic reticulum membrane]
   Note: Modeling reaction required for growth, gene unknown

1149. phosphatidate (1-16:0, 2-16:1) transport, ER membrane-mitochondrial membrane
   phosphatidate (1-16:0, 2-16:1) [endoplasmic reticulum membrane] ⇌ phosphatidate (1-16:0, 2-16:1) [mitochondrial membrane]
   Note: Modeling reaction required for growth, gene unknown

1150. phosphatidate (1-16:0, 2-16:1) transport, ER membrane-vacuolar membrane
   phosphatidate (1-16:0, 2-16:1) [endoplasmic reticulum membrane] ⇌ phosphatidate (1-16:0, 2-16:1) [vacuolar membrane]
   Note: Modeling reaction required for growth, gene unknown

1151. phosphatidate (1-16:1, 2-16:1) transport, cell envelope-ER membrane
   phosphatidate (1-16:1, 2-16:1) [cell envelope] ⇌ phosphatidate (1-16:1, 2-16:1) [endoplasmic reticulum membrane]
   Note: Modeling reaction required for growth, gene unknown

1152. phosphatidate (1-16:1, 2-16:1) transport, ER membrane-mitochondrial membrane
   phosphatidate (1-16:1, 2-16:1) [endoplasmic reticulum membrane] ⇌ phosphatidate (1-16:1, 2-16:1) [mitochondrial membrane]
   Note: Modeling reaction required for growth, gene unknown

1153. phosphatidate (1-16:1, 2-16:1) transport, ER membrane-vacuolar membrane
   phosphatidate (1-16:1, 2-16:1) [endoplasmic reticulum membrane] ⇌ phosphatidate (1-16:1, 2-16:1) [vacuolar membrane]
   Note: Modeling reaction required for growth, gene unknown

1154. phosphatidate (1-18:0, 2-16:1) transport, cell envelope-ER membrane
   phosphatidate (1-18:0, 2-16:1) [cell envelope] ⇌ phosphatidate (1-18:0, 2-16:1) [endoplasmic reticulum membrane]
   Note: Modeling reaction required for growth, gene unknown

1155. phosphatidate (1-18:0, 2-16:1) transport, ER membrane-mitochondrial membrane
   phosphatidate (1-18:0, 2-16:1) [endoplasmic reticulum membrane] ⇌ phosphatidate (1-18:0, 2-16:1) [mitochondrial membrane]
   Note: Modeling reaction required for growth, gene unknown

1156. phosphatidate (1-18:0, 2-16:1) transport, ER membrane-vacuolar membrane
   phosphatidate (1-18:0, 2-16:1) [endoplasmic reticulum membrane] ⇌ phosphatidate (1-18:0, 2-16:1) [vacuolar membrane]
   Note: Modeling reaction required for growth, gene unknown

1157. phosphatidate (1-18:1, 2-16:1) transport, cell envelope-ER membrane
   phosphatidate (1-18:1, 2-16:1) [cell envelope] ⇌ phosphatidate (1-18:1, 2-16:1) [endoplasmic reticulum membrane]
   Note: Modeling reaction required for growth, gene unknown

1158. phosphatidate (1-18:1, 2-16:1) transport, ER membrane-mitochondrial membrane
   phosphatidate (1-18:1, 2-16:1) [endoplasmic reticulum membrane] ⇌ phosphatidate (1-18:1, 2-16:1) [mitochondrial membrane]
   Note: Modeling reaction required for growth, gene unknown

1159. phosphatidate (1-18:1, 2-16:1) transport, ER membrane-vacuolar membrane
   phosphatidate (1-18:1, 2-16:1) [endoplasmic reticulum membrane] ⇌ phosphatidate (1-18:1, 2-16:1) [vacuolar membrane]
   Note: Modeling reaction required for growth, gene unknown

1160. 1-phosphatidyl-1D-myo-inositol 4-phosphate (1-16:0, 2-16:1) transport, cell envelope-ER membrane
   1-phosphatidyl-1D-myo-inositol 4-phosphate (1-16:0, 2-16:1) [cell envelope] ⇌ 1-phosphatidyl-1D-myo-inositol 4-phosphate (1-16:0, 2-16:1) [endoplasmic reticulum membrane]
   Note: Modeling reaction required for growth, gene unknown

1161. 1-phosphatidyl-1D-myo-inositol 4-phosphate (1-16:1, 2-16:1) transport, cell envelope-ER membrane
   1-phosphatidyl-1D-myo-inositol 4-phosphate (1-16:1, 2-16:1) [cell envelope] ⇌ 1-phosphatidyl-1D-myo-inositol 4-phosphate (1-16:1, 2-16:1) [endoplasmic reticulum membrane]
   Note: Modeling reaction required for growth, gene unknown

1162. 1-phosphatidyl-1D-myo-inositol 4-phosphate (1-18:0, 2-16:1) transport, cell envelope-ER membrane
   1-phosphatidyl-1D-myo-inositol 4-phosphate (1-18:0, 2-16:1) [cell envelope] ⇌ 1-phosphatidyl-1D-myo-inositol 4-phosphate (1-18:0, 2-16:1) [endoplasmic reticulum membrane]
   Note: Modeling reaction required for growth, gene unknown

1163. 1-phosphatidyl-1D-myo-inositol 4-phosphate (1-18:1, 2-16:1) transport, cell envelope-ER membrane
   1-phosphatidyl-1D-myo-inositol 4-phosphate (1-18:1, 2-16:1) [cell envelope] ⇌ 1-phosphatidyl-1D-myo-inositol 4-phosphate (1-18:1, 2-16:1) [endoplasmic reticulum membrane]
   Note: Modeling reaction required for growth, gene unknown

1164. 1-phosphatidyl-1D-myo-inositol 4-phosphate (1-16:0, 2-18:1) transport, cell envelope-ER membrane
   1-phosphatidyl-1D-myo-inositol 4-phosphate (1-16:0, 2-18:1) [cell envelope] ⇌ 1-phosphatidyl-1D-myo-inositol 4-phosphate (1-16:0, 2-18:1) [endoplasmic reticulum membrane]
   Note: Modeling reaction required for growth, gene unknown

1165. 1-phosphatidyl-1D-myo-inositol 4-phosphate (1-16:1, 2-18:1) transport, cell envelope-ER membrane
   1-phosphatidyl-1D-myo-inositol 4-phosphate (1-16:1, 2-18:1) [cell envelope] ⇌ 1-phosphatidyl-1D-myo-inositol 4-phosphate (1-16:1, 2-18:1) [endoplasmic reticulum membrane]
   Note: Modeling reaction required for growth, gene unknown

1166. 1-phosphatidyl-1D-myo-inositol 4-phosphate (1-18:0, 2-18:1) transport, cell envelope-ER membrane
   1-phosphatidyl-1D-myo-inositol 4-phosphate (1-18:0, 2-18:1) [cell envelope] ⇌ 1-phosphatidyl-1D-myo-inositol 4-phosphate (1-18:0, 2-18:1) [endoplasmic reticulum membrane]
   Note: Modeling reaction required for growth, gene unknown

1167. 1-phosphatidyl-1D-myo-inositol 4-phosphate (1-18:1, 2-18:1) transport, cell envelope-ER membrane
   1-phosphatidyl-1D-myo-inositol 4-phosphate (1-18:1, 2-18:1) [cell envelope] ⇌ 1-phosphatidyl-1D-myo-inositol 4-phosphate (1-18:1, 2-18:1) [endoplasmic reticulum membrane]
   Note: Modeling reaction required for growth, gene unknown

1168. 1-phosphatidyl-1D-myo-inositol 4,5-bisphosphate (1-16:0, 2-16:1) transport, cell envelope-ER membrane
   1-phosphatidyl-1D-myo-inositol 4,5-bisphosphate (1-16:0, 2-16:1) [cell envelope] ⇌ 1-phosphatidyl-1D-myo-inositol 4,5-bisphosphate (1-16:0, 2-16:1) [endoplasmic reticulum membrane]
   Note: Modeling reaction required for growth, gene unknown

1169. 1-phosphatidyl-1D-myo-inositol 4,5-bisphosphate (1-16:1, 2-16:1) transport, cell envelope-ER membrane
   1-phosphatidyl-1D-myo-inositol 4,5-bisphosphate (1-16:1, 2-16:1) [cell envelope] ⇌ 1-phosphatidyl-1D-myo-inositol 4,5-bisphosphate (1-16:1, 2-16:1) [endoplasmic reticulum membrane]
   Note: Modeling reaction required for growth, gene unknown

1170. 1-phosphatidyl-1D-myo-inositol 4,5-bisphosphate (1-18:0, 2-16:1) transport, cell envelope-ER membrane
   1-phosphatidyl-1D-myo-inositol 4,5-bisphosphate (1-18:0, 2-16:1) [cell envelope] ⇌ 1-phosphatidyl-1D-myo-inositol 4,5-bisphosphate (1-18:0, 2-16:1) [endoplasmic reticulum membrane]
   Note: Modeling reaction required for growth, gene unknown

1171. 1-phosphatidyl-1D-myo-inositol 4,5-bisphosphate (1-18:1, 2-16:1) transport, cell envelope-ER membrane
   1-phosphatidyl-1D-myo-inositol 4,5-bisphosphate (1-18:1, 2-16:1) [cell envelope] ⇌ 1-phosphatidyl-1D-myo-inositol 4,5-bisphosphate (1-18:1, 2-16:1) [endoplasmic reticulum membrane]
   Note: Modeling reaction required for growth, gene unknown

1172. 1-phosphatidyl-1D-myo-inositol 4,5-bisphosphate (1-16:0, 2-18:1) transport, cell envelope-ER membrane
   1-phosphatidyl-1D-myo-inositol 4,5-bisphosphate (1-16:0, 2-18:1) [cell envelope] ⇌ 1-phosphatidyl-1D-myo-inositol 4,5-bisphosphate (1-16:0, 2-18:1) [endoplasmic reticulum membrane]
   Note: Modeling reaction required for growth, gene unknown

1173. 1-phosphatidyl-1D-myo-inositol 4,5-bisphosphate (1-16:1, 2-18:1) transport, cell envelope-ER membrane
   1-phosphatidyl-1D-myo-inositol 4,5-bisphosphate (1-16:1, 2-18:1) [cell envelope] ⇌ 1-phosphatidyl-1D-myo-inositol 4,5-bisphosphate (1-16:1, 2-18:1) [endoplasmic reticulum membrane]
   Note: Modeling reaction required for growth, gene unknown

1174. 1-phosphatidyl-1D-myo-inositol 4,5-bisphosphate (1-18:0, 2-18:1) transport, cell envelope-ER membrane
   1-phosphatidyl-1D-myo-inositol 4,5-bisphosphate (1-18:0, 2-18:1) [cell envelope] ⇌ 1-phosphatidyl-1D-myo-inositol 4,5-bisphosphate (1-18:0, 2-18:1) [endoplasmic reticulum membrane]
   Note: Modeling reaction required for growth, gene unknown

1175. 1-phosphatidyl-1D-myo-inositol 4,5-bisphosphate (1-18:1, 2-18:1) transport, cell envelope-ER membrane
   1-phosphatidyl-1D-myo-inositol 4,5-bisphosphate (1-18:1, 2-18:1) [cell envelope] ⇌ 1-phosphatidyl-1D-myo-inositol 4,5-bisphosphate (1-18:1, 2-18:1) [endoplasmic reticulum membrane]
   Note: Modeling reaction required for growth, gene unknown

1176. zymosteryl palmitoleate transport, ER membrane-cell envelope
   zymosteryl palmitoleate [endoplasmic reticulum membrane] ⇌ zymosteryl palmitoleate [cell envelope]
   Note: Modeling reaction required for growth, gene unknown

1177. zymosteryl ester hydrolase (16:1), cell envelope, EC 3.1.1.13
   H2O + zymosteryl palmitoleate → H+ + zymosterol + palmitoleate  (cell envelope)
   Genes: KQC42118.1 or KQC42147.1
   Note: Reaction included by getModelFromHomology

1178. zymosteryl oleate transport, ER membrane-cell envelope
   zymosteryl oleate [endoplasmic reticulum membrane] ⇌ zymosteryl oleate [cell envelope]
   Note: Modeling reaction required for growth, gene unknown

1179. zymosteryl ester hydrolase (18:1), cell envelope, EC 3.1.1.13
   H2O + zymosteryl oleate → H+ + zymosterol + oleate  (cell envelope)
   Genes: KQC42118.1 or KQC42147.1
   Note: Reaction included by getModelFromHomology

1180. phosphate transport, ER-ER membrane
   phosphate [endoplasmic reticulum] → phosphate [endoplasmic reticulum membrane]
   Note: Modeling reaction required for growth, gene unknown

1181. 1-phosphatidyl-1D-myo-inositol 3,5-bisphosphate (1-16:0, 2-16:1) transport, vacuolar membrane-cell envelope
   1-phosphatidyl-1D-myo-inositol 3,5-bisphosphate (1-16:0, 2-16:1) [vacuolar membrane] ⇌ 1-phosphatidyl-1D-myo-inositol 3,5-bisphosphate (1-16:0, 2-16:1) [cell envelope]
   Note: Modeling reaction required for growth, gene unknown

1182. 1-phosphatidyl-1D-myo-inositol 3,5-bisphosphate (1-16:1, 2-16:1) transport, vacuolar membrane-cell envelope
   1-phosphatidyl-1D-myo-inositol 3,5-bisphosphate (1-16:1, 2-16:1) [vacuolar membrane] ⇌ 1-phosphatidyl-1D-myo-inositol 3,5-bisphosphate (1-16:1, 2-16:1) [cell envelope]
   Note: Modeling reaction required for growth, gene unknown

1183. 1-phosphatidyl-1D-myo-inositol 3,5-bisphosphate (1-18:0, 2-16:1) transport, vacuolar membrane-cell envelope
   1-phosphatidyl-1D-myo-inositol 3,5-bisphosphate (1-18:0, 2-16:1) [vacuolar membrane] ⇌ 1-phosphatidyl-1D-myo-inositol 3,5-bisphosphate (1-18:0, 2-16:1) [cell envelope]
   Note: Modeling reaction required for growth, gene unknown

1184. 1-phosphatidyl-1D-myo-inositol 3,5-bisphosphate (1-18:1, 2-16:1) transport, vacuolar membrane-cell envelope
   1-phosphatidyl-1D-myo-inositol 3,5-bisphosphate (1-18:1, 2-16:1) [vacuolar membrane] ⇌ 1-phosphatidyl-1D-myo-inositol 3,5-bisphosphate (1-18:1, 2-16:1) [cell envelope]
   Note: Modeling reaction required for growth, gene unknown

1185. 1-phosphatidyl-1D-myo-inositol 3,5-bisphosphate (1-16:0, 2-18:1) transport, vacuolar membrane-cell envelope
   1-phosphatidyl-1D-myo-inositol 3,5-bisphosphate (1-16:0, 2-18:1) [vacuolar membrane] ⇌ 1-phosphatidyl-1D-myo-inositol 3,5-bisphosphate (1-16:0, 2-18:1) [cell envelope]
   Note: Modeling reaction required for growth, gene unknown

1186. 1-phosphatidyl-1D-myo-inositol 3,5-bisphosphate (1-16:1, 2-18:1) transport, vacuolar membrane-cell envelope
   1-phosphatidyl-1D-myo-inositol 3,5-bisphosphate (1-16:1, 2-18:1) [vacuolar membrane] ⇌ 1-phosphatidyl-1D-myo-inositol 3,5-bisphosphate (1-16:1, 2-18:1) [cell envelope]
   Note: Modeling reaction required for growth, gene unknown

1187. 1-phosphatidyl-1D-myo-inositol 3,5-bisphosphate (1-18:0, 2-18:1) transport, vacuolar membrane-cell envelope
   1-phosphatidyl-1D-myo-inositol 3,5-bisphosphate (1-18:0, 2-18:1) [vacuolar membrane] ⇌ 1-phosphatidyl-1D-myo-inositol 3,5-bisphosphate (1-18:0, 2-18:1) [cell envelope]
   Note: Modeling reaction required for growth, gene unknown

1188. 1-phosphatidyl-1D-myo-inositol 3,5-bisphosphate (1-18:1, 2-18:1) transport, vacuolar membrane-cell envelope
   1-phosphatidyl-1D-myo-inositol 3,5-bisphosphate (1-18:1, 2-18:1) [vacuolar membrane] ⇌ 1-phosphatidyl-1D-myo-inositol 3,5-bisphosphate (1-18:1, 2-18:1) [cell envelope]
   Note: Modeling reaction required for growth, gene unknown

1189. H+ transport, mitochondrion-mitochondrial membrane
   H+ [mitochondrion] ⇌ H+ [mitochondrial membrane]
   Note: Modeling reaction required for growth, gene unknown

1190. CMP transport, mitochondrion-mitochondrial membrane
   CMP [mitochondrion] ⇌ CMP [mitochondrial membrane]
   Note: Modeling reaction required for growth, gene unknown

1191. phosphate transport, mitochondrion-mitochondrial membrane
   phosphate [mitochondrion] ⇌ phosphate [mitochondrial membrane]
   Note: Modeling reaction required for growth, gene unknown

1192. diphosphate transport, mitochondrion-mitochondrial membrane
   diphosphate [mitochondrion] ⇌ diphosphate [mitochondrial membrane]
   Note: Modeling reaction required for growth, gene unknown

1193. non-growth associated maintenance reaction
   ATP + H2O → ADP + H+ + phosphate  (cytoplasm)
   Note: Modeling reaction required for growth, gene unknown

1194. protein pseudoreaction
   0.45212 Ala-tRNA(Ala) + 0.1584 Arg-tRNA(Arg) + 0.10017 Asn-tRNA(Asn) + 0.29318 Asp-tRNA(Asp) + 0.0064696 Cys-tRNA(Cys) + 0.10384 Gln-tRNA(Gln) + 0.29739 Glu-tRNA(Glu) + 0.28617 Gly-tRNA(Gly) + 0.065343 His-tRNA(His) + 0.18988 Ile-tRNA(Ile) + 0.2921 Leu-tRNA(Leu) + 0.28208 Lys-tRNA(Lys) + 0.049924 Met-tRNA(Met) + 0.13198 Phe-tRNA(Phe) + 0.16228 Pro-tRNA(Pro) + 0.18266 Ser-tRNA(Ser) + 0.18859 Thr-tRNA(Thr) + 0.028035 Trp-tRNA(Trp) + 0.1005 Tyr-tRNA(Tyr) + 0.26073 Val-tRNA(Val) → 0.45212 tRNA(Ala) + 0.1584 tRNA(Arg) + 0.10017 tRNA(Asn) + 0.29318 tRNA(Asp) + 0.0064696 tRNA(Cys) + 0.10384 tRNA(Gln) + 0.29739 tRNA(Glu) + 0.28617 tRNA(Gly) + 0.065343 tRNA(His) + 0.18988 tRNA(Ile) + 0.2921 tRNA(Leu) + 0.28208 tRNA(Lys) + 0.049924 tRNA(Met) + 0.13198 tRNA(Phe) + 0.16228 tRNA(Pro) + 0.18266 tRNA(Ser) + 0.18859 tRNA(Thr) + 0.028035 tRNA(Trp) + 0.1005 tRNA(Tyr) + 0.26073 tRNA(Val) + protein  (cytoplasm)
   Note: Modeling reaction required for growth, gene unknown

1195. ceramide transport
   ceramide backbone [Golgi] → ceramide backbone [cytoplasm]
   Note: Modeling reaction required for growth, gene unknown

1196. inositol phosphomannosylinositol phosphoceramide transport
   inositol phosphomannosylinositol phosphoceramide backbone [Golgi] → inositol phosphomannosylinositol phosphoceramide backbone [cytoplasm]
   Note: Modeling reaction required for growth, gene unknown

1197. inositol-P-ceramide transport
   inositol-P-ceramide backbone [Golgi] → inositol-P-ceramide backbone [cytoplasm]
   Note: Modeling reaction required for growth, gene unknown

1198. mannosylinositol phosphorylceramide transport
   mannosylinositol phosphorylceramide backbone [Golgi] → mannosylinositol phosphorylceramide backbone [cytoplasm]
   Note: Modeling reaction required for growth, gene unknown

1199. long-chain base transport
   long-chain base backbone [endoplasmic reticulum] → long-chain base backbone [cytoplasm]
   Note: Modeling reaction required for growth, gene unknown

1200. long-chain base phosphate transport
   long-chain base phosphate backbone [endoplasmic reticulum] → long-chain base phosphate backbone [cytoplasm]
   Note: Modeling reaction required for growth, gene unknown

1201. phosphatidate transport
   phosphatidate backbone [endoplasmic reticulum membrane] → phosphatidate backbone [cytoplasm]
   Note: Modeling reaction required for growth, gene unknown

1202. diglyceride transport
   diglyceride backbone [endoplasmic reticulum membrane] → diglyceride backbone [cytoplasm]
   Note: Modeling reaction required for growth, gene unknown

1203. sn-2-acyl-1-lysophosphatidylinositol transport
   sn-2-acyl-1-lysophosphatidylinositol backbone [endoplasmic reticulum membrane] → sn-2-acyl-1-lysophosphatidylinositol backbone [cytoplasm]
   Note: Modeling reaction required for growth, gene unknown

1204. phosphatidylglycerol transport
   phosphatidylglycerol backbone [mitochondrial membrane] → phosphatidylglycerol backbone [cytoplasm]
   Note: Modeling reaction required for growth, gene unknown

1205. cardiolipin transport
   cardiolipin backbone [mitochondrial membrane] → cardiolipin backbone [cytoplasm]
   Note: Modeling reaction required for growth, gene unknown

1206. 1-phosphatidyl-1D-myo-inositol (1-16:1, 2-16:1) [cytoplasm] SLIME rxn
   1-phosphatidyl-1D-myo-inositol (1-16:1, 2-16:1) → 0.807012 1-phosphatidyl-1D-myo-inositol backbone + 0.508826 C16:1 chain  (cytoplasm)

1207. ergosteryl oleate [endoplasmic reticulum membrane] SLIME rxn
   ergosteryl oleate [endoplasmic reticulum membrane] → 0.661108 ergosterol ester backbone [endoplasmic reticulum membrane] + 0.282467 C18:1 chain [cytoplasm]

1208. ergosterol ester transport, ER membrane-cytoplasm
   ergosterol ester backbone [endoplasmic reticulum membrane] ⇌ ergosterol ester backbone [cytoplasm]
   Note: Modeling reaction required for growth, gene unknown

1209. phosphatidyl-L-serine (1-18:1, 2-16:1) [endoplasmic reticulum membrane] SLIME rxn
   phosphatidyl-L-serine (1-18:1, 2-16:1) [endoplasmic reticulum membrane] → 0.760002 phosphatidyl-L-serine backbone [endoplasmic reticulum membrane] + 0.254413 C16:1 chain [cytoplasm] + 0.282467 C18:1 chain [cytoplasm]

1210. phosphatidyl-L-serine transport, ER membrane-cytoplasm
   phosphatidyl-L-serine backbone [endoplasmic reticulum membrane] ⇌ phosphatidyl-L-serine backbone [cytoplasm]
   Note: Modeling reaction required for growth, gene unknown

1211. phosphatidyl-L-serine (1-18:0, 2-18:1) [endoplasmic reticulum membrane] SLIME rxn
   phosphatidyl-L-serine (1-18:0, 2-18:1) [endoplasmic reticulum membrane] → 0.790072 phosphatidyl-L-serine backbone [endoplasmic reticulum membrane] + 0.284483 C18:0 chain [cytoplasm] + 0.282467 C18:1 chain [cytoplasm]

1212. phosphatidyl-L-serine (1-18:1, 2-18:1) [endoplasmic reticulum membrane] SLIME rxn
   phosphatidyl-L-serine (1-18:1, 2-18:1) [endoplasmic reticulum membrane] → 0.788056 phosphatidyl-L-serine backbone [endoplasmic reticulum membrane] + 0.564934 C18:1 chain [cytoplasm]

1213. phosphatidylcholine (1-16:0, 2-16:1) [endoplasmic reticulum membrane] SLIME rxn
   phosphatidylcholine (1-16:0, 2-16:1) [endoplasmic reticulum membrane] → 0.732035 phosphatidylcholine backbone [endoplasmic reticulum membrane] + 0.256429 C16:0 chain [cytoplasm] + 0.254413 C16:1 chain [cytoplasm]

1214. phosphatidylcholine transport, ER membrane-cytoplasm
   phosphatidylcholine backbone [endoplasmic reticulum membrane] ⇌ phosphatidylcholine backbone [cytoplasm]
   Note: Modeling reaction required for growth, gene unknown

1215. phosphatidylcholine (1-16:1, 2-16:1) [endoplasmic reticulum membrane] SLIME rxn
   phosphatidylcholine (1-16:1, 2-16:1) [endoplasmic reticulum membrane] → 0.730019 phosphatidylcholine backbone [endoplasmic reticulum membrane] + 0.508826 C16:1 chain [cytoplasm]

1216. phosphatidylcholine (1-18:1, 2-18:1) [endoplasmic reticulum membrane] SLIME rxn
   phosphatidylcholine (1-18:1, 2-18:1) [endoplasmic reticulum membrane] → 0.770127 phosphatidylcholine backbone [endoplasmic reticulum membrane] + 0.564934 C18:1 chain [cytoplasm]

1217. triglyceride (1-16:1, 2-16:1, 3-16:0) [endoplasmic reticulum membrane] SLIME rxn
   triglyceride (1-16:1, 2-16:1, 3-16:0) [endoplasmic reticulum membrane] → 0.803304 triglyceride backbone [endoplasmic reticulum membrane] + 0.256429 C16:0 chain [cytoplasm] + 0.508826 C16:1 chain [cytoplasm]

1218. triglyceride transport, ER membrane-cytoplasm
   triglyceride backbone [endoplasmic reticulum membrane] ⇌ triglyceride backbone [cytoplasm]
   Note: Modeling reaction required for growth, gene unknown

1219. L-glutamate 5-semialdehyde dehydratase
   L-glutamic 5-semialdehyde ⇌ 1-pyrroline-5-carboxylate + H+ + H2O  (cytoplasm)

1220. pyrimidine phosphatase
   5-amino-6-(5-phosphoribitylamino)uracil + H2O → 5-amino-6-(D-ribitylamino)uracil + phosphate  (cytoplasm)

1221. non-growth associated maintenance reaction
   ATP + H2O → ADP + H+ + phosphate  (cytoplasm)

1222. alcohol acetyltransferase (ethanol), EC 2.3.1.84
   acetyl-CoA + ethanol → CoA + ethyl acetate  (cytoplasm)
   Genes: KQC40808.1 or KQC43720.1
   Note: Reaction included by getModelFromHomology

1223. ethyl acetate-hydrolyzing esterase, EC 3.1.-.-
   ethyl acetate + H2O → acetate + ethanol + H+  (cytoplasm)
   Genes: KQC41030.1
   Note: Reaction included by getModelFromHomology

1224. acetate transport
   acetate [cytoplasm] ⇌ acetate [extracellular]
   Genes: KQC41351.1 or KQC44615.1 or KQC45263.1
   Note: Reaction included by getModelFromHomology

1225. acetate transport
   acetate [cytoplasm] ⇌ acetate [nucleus]
   Note: Modeling reaction required for growth, gene unknown

1226. ethanol transport
   ethanol [cytoplasm] ⇌ ethanol [extracellular]
   Note: Modeling reaction required for growth, gene unknown

1227. ethanol transport, mitochondrial
   ethanol [cytoplasm] ⇌ ethanol [mitochondrion]
   Note: Modeling reaction required for growth, gene unknown

1228. acetic ester transport
   ethyl acetate [cytoplasm] → ethyl acetate [extracellular]
   Note: Modeling reaction required for growth, gene unknown

1229. alcohol acetyltransferase (isoamyl alcohol), EC 2.3.1.84
   acetyl-CoA + isoamylol → CoA + isoamyl acetate  (cytoplasm)
   Genes: KQC40808.1 or KQC43720.1
   Note: Reaction included by getModelFromHomology

1230. isoamyl acetate-hydrolyzing esterase, EC 3.1.-.-
   H2O + isoamyl acetate → acetate + H+ + isoamylol  (cytoplasm)
   Genes: KQC41030.1
   Note: Reaction included by getModelFromHomology

1231. isoamyl alcohol transport
   isoamylol [cytoplasm] ⇌ isoamylol [extracellular]
   Note: Modeling reaction required for growth, gene unknown

1232. isoamyl alcohol transport
   isoamylol [cytoplasm] ⇌ isoamylol [mitochondrion]
   Note: Modeling reaction required for growth, gene unknown

1233. isoamyl acetate transport
   isoamyl acetate [cytoplasm] → isoamyl acetate [extracellular]
   Note: Modeling reaction required for growth, gene unknown

1234. alcohol acetyltransferase (isobutyl alcohol), EC 2.3.1.84
   acetyl-CoA + isobutanol → CoA + isobutyl acetate  (cytoplasm)
   Genes: KQC40808.1 or KQC43720.1
   Note: Reaction included by getModelFromHomology

1235. isobutyl acetate-hydrolyzing esterase, EC 3.1.-.-
   H2O + isobutyl acetate → acetate + H+ + isobutanol  (cytoplasm)
   Genes: KQC41030.1
   Note: Reaction included by getModelFromHomology

1236. isobutyl alcohol transport
   isobutanol [cytoplasm] ⇌ isobutanol [extracellular]
   Note: Modeling reaction required for growth, gene unknown

1237. isobutyl alcohol transport
   isobutanol [cytoplasm] ⇌ isobutanol [mitochondrion]
   Note: Modeling reaction required for growth, gene unknown

1238. isobutyl acetate transport
   isobutyl acetate [cytoplasm] → isobutyl acetate [extracellular]
   Note: Modeling reaction required for growth, gene unknown

1239. deoxyhypusine synthase, cytosolic/mitochondrial, EC 2.5.1.46
   H2O [cytoplasm] + spermidine [cytoplasm] + ubiquinone-6 [mitochondrion] → 4-aminobutanal [cytoplasm] + trimethylenediamine [cytoplasm] + ubiquinol-6 [mitochondrion]
   Genes: KQC43505.1
   Note: Reaction included by getModelFromHomology

1240. 4-aminobutanal transport
   4-aminobutanal [cytoplasm] ⇌ 4-aminobutanal [mitochondrion]
   Note: Modeling reaction required for growth, gene unknown

1241. putrescine excretion
   putrescine [cytoplasm] → putrescine [extracellular]
   Genes: KQC42783.1
   Note: Reaction included by getModelFromHomology Closed in the default model.

1242. putrescine transport
   H+ [cytoplasm] + putrescine [extracellular] ⇌ H+ [extracellular] + putrescine [cytoplasm]
   Genes: KQC40899.1 or KQC42104.1
   Note: Reaction included by getModelFromHomology

1243. putrescine transport
   H+ [vacuole] + putrescine [cytoplasm] ⇌ H+ [cytoplasm] + putrescine [vacuole]
   Genes: KQC40899.1 or KQC42104.1
   Note: Reaction included by getModelFromHomology

1244. spermidine excretion
   spermidine [cytoplasm] → spermidine [extracellular]
   Genes: KQC42783.1
   Note: Reaction included by getModelFromHomology Closed in the default model.

1245. spermidine transport
   H+ [cytoplasm] + spermidine [extracellular] ⇌ H+ [extracellular] + spermidine [cytoplasm]
   Genes: KQC40371.1 or KQC40834.1 or KQC40899.1 or KQC41156.1 or KQC41584.1 or KQC41585.1 or KQC42068.1 or KQC42077.1 or KQC42104.1 or KQC42594.1 or KQC43165.1 or KQC43588.1 or KQC43709.1 or KQC44257.1 or KQC44503.1 or KQC44928.1 or KQC45283.1 or KQC45480.1 or KQC45481.1 or KQC45540.1 or KQC45794.1
   Note: Reaction included by getModelFromHomology

1246. spermidine transport
   H+ [vacuole] + spermidine [cytoplasm] ⇌ H+ [cytoplasm] + spermidine [vacuole]
   Genes: KQC40899.1 or KQC42104.1
   Note: Reaction included by getModelFromHomology